A KEGG organism pathway
Organism: Mycolicibacterium gilvum Spyr1 (Prokaryotes > Bacteria > Actinomycetota > Mycolicibacterium)
Derived from the reference map by orthology, which does not show that the pathway is active here.

Reactions
* 1,3,4,6-Tetrachloro-1,4-cyclohexadiene => 2,4,5-Trichloro-2,5-cyclohexadiene-1-ol. 1,3,4,6-Tetrachloro-1,4-cyclohexadiene + H2O <=> 2,4,5-Trichloro-2,5-cyclohexadiene-1-ol + Hydrochloric acid (R05369, EC 3.8.1.5). Catalysed by haloalkane dehalogenase: Mspyr1_33480.
* 2,4,5-Trichloro-2,5-cyclohexadiene-1-ol => 2,5-Dichloro-2,5-cyclohexadiene-1,4-diol. 2,4,5-Trichloro-2,5-cyclohexadiene-1-ol + H2O <=> 2,5-Dichloro-2,5-cyclohexadiene-1,4-diol + Hydrochloric acid (R05370, EC 3.8.1.5). Catalysed by haloalkane dehalogenase: Mspyr1_33480.
* 2,5-Dichloro-carboxymethylenebut-2-en-4-olide => 2,5-Dichloro-4-oxohex-2-enedioate. 2,5-Dichloro-carboxymethylenebut-2-en-4-olide + H2O <=> 2,5-Dichloro-4-oxohex-2-enedioate (R06835, EC 3.1.1.45). Catalysed by carboxymethylenebutenolidase: Mspyr1_26400, Mspyr1_33520.
* Chloroacetic acid => Glycolate. Chloroacetic acid + H2O <=> Glycolate + Hydrochloric acid (R05287, EC 3.8.1.2). Catalysed by 2-haloacid dehalogenase: Mspyr1_00930.
* cis-2-Chloro-4-carboxymethylenebut-2-en-1,4-olide => 2-Chloromaleylacetate. cis-2-Chloro-4-carboxymethylenebut-2-en-1,4-olide + H2O <=> 2-Chloromaleylacetate (R05511, EC 3.1.1.45). Catalysed by carboxymethylenebutenolidase: Mspyr1_26400, Mspyr1_33520.
* trans-4-Carboxymethylenebut-2-en-4-olide => 2-Maleylacetate. trans-4-Carboxymethylenebut-2-en-4-olide + H2O <=> 2-Maleylacetate (R06838, EC 3.1.1.45). Catalysed by carboxymethylenebutenolidase: Mspyr1_26400, Mspyr1_33520.
* 4-Chlorocatechol => 3-Chloro-cis,cis-muconate. 4-Chlorocatechol + Oxygen <=> 3-Chloro-cis,cis-muconate (R04258, EC 1.13.11.1). Catalysed by catechol 1,2-dioxygenase: Mspyr1_48200.
* cis-4-Carboxymethylenebut-2-en-4-olide => 2-Maleylacetate. cis-4-Carboxymethylenebut-2-en-4-olide + H2O <=> 2-Maleylacetate (R03893, EC 3.1.1.45). Catalysed by carboxymethylenebutenolidase: Mspyr1_26400, Mspyr1_33520.
* Protoanemonin => cis-Acetylacrylate. Protoanemonin + H2O <=> cis-Acetylacrylate (R05510, EC 3.1.1.45). Catalysed by carboxymethylenebutenolidase: Mspyr1_26400, Mspyr1_33520.
* beta-1,2,3,4,5,6-Hexachlorocyclohexane => beta-2,3,4,5,6-Pentachlorocyclohexanol. beta-1,2,3,4,5,6-Hexachlorocyclohexane + H2O <=> beta-2,3,4,5,6-Pentachlorocyclohexanol + Hydrochloric acid (R07669, EC 3.8.1.5). Catalysed by haloalkane dehalogenase: Mspyr1_33480.
* beta-2,3,4,5,6-Pentachlorocyclohexanol => beta-2,3,5,6-Tetrachloro-1,4-cyclohexanediol. beta-2,3,4,5,6-Pentachlorocyclohexanol + H2O <=> beta-2,3,5,6-Tetrachloro-1,4-cyclohexanediol + Hydrochloric acid (R07670, EC 3.8.1.5). Catalysed by haloalkane dehalogenase: Mspyr1_33480.
* Tetrachlorocatechol => Tetrachloro-cis,cis-muconate. Tetrachlorocatechol + Oxygen <=> Tetrachloro-cis,cis-muconate (R09134, EC 1.13.11.1). Catalysed by catechol 1,2-dioxygenase: Mspyr1_48200.
* 2,3,5-Trichlorodienelactone => 2,3,5-Trichloromaleylacetate. 2,3,5-Trichlorodienelactone + H2O <=> 2,3,5-Trichloromaleylacetate (R09136, EC 3.1.1.45). Catalysed by carboxymethylenebutenolidase: Mspyr1_26400, Mspyr1_33520.

Name of this pathway: Chlorocyclohexane and chlorobenzene degradation - Mycolicibacterium gilvum Spyr1
KEGG pathway msp00361
Class: Metabolism > Xenobiotics biodegradation and metabolism
